Cardiolipin Biosynthesis CL(20:3(11Z,14Z,17Z)/20:4(5Z,8Z,11Z,14Z)/16:0/18:4(6Z,9Z,12Z,15Z)) (SMP0335939)

Organism: Mus musculus
Category: Metabolite Pathway / Metabolic

Summary:
Cardiolipin (CL) is an important component of the inner mitochondrial membrane where it constitutes about 20% of the total lipid composition. It is essential for the optimal function of numerous enzymes that are involved in mitochondrial energy metabolism (Wikipedia). Cardiolipin biosynthesis occurs mainly in the mitochondria, but there also exists an alternative synthesis route for CDP-diacylglycerol that takes place in the endoplasmic reticulum. This second route may supplement this pathway. All membrane-localized enzymes are coloured dark green in the image. First, dihydroxyacetone phosphate (or glycerone phosphate) from glycolysis is used by the cytosolic enzyme glycerol-3-phosphate dehydrogenase [NAD(+)] to synthesize sn-glycerol 3-phosphate. Second, the mitochondrial outer membrane enzyme glycerol-3-phosphate acyltransferase esterifies an acyl-group to the sn-1 position of sn-glycerol 3-phosphate to form 1-acyl-sn-glycerol 3-phosphate (lysophosphatidic acid or LPA). Third, the enzyme 1-acyl-sn-glycerol-3-phosphate acyltransferase converts LPA into phosphatidic acid (PA or 1,2-diacyl-sn-glycerol 3-phosphate) by esterifying an acyl-group to the sn-2 position of the glycerol backbone. PA is then transferred to the inner mitochondrial membrane to continue cardiolipin synthesis. Fourth, magnesium-dependent phosphatidate cytidylyltransferase catalyzes the conversion of PA into CDP-diacylglycerol. Fifth, CDP-diacylglycerol--glycerol-3-phosphate 3-phosphatidyltransferase synthesizes phosphatidylglycerophosphate (PGP). Sixth, phosphatidylglycerophosphatase and protein-tyrosine phosphatase dephosphorylates PGP to form phosphatidylglycerol (PG). Last, cardiolipin synthase catalyzes the synthesis of cardiolipin by transferring a phosphatidyl group from a second CDP-diacylglycerol to PG. It requires a divalent metal cation cofactor.

References:
PMID 3027100, PMID 3755721, PMID 3015943, PMID 1721057, PMID 16682971, PMID 16141072